Biotin metabolism in Bacillus cereus ATCC 14579
Subsystem of AGORA2 Bacillus cereus ATCC 14579, a genome-scale metabolic model of Bacillus cereus ATCC 14579, version 2.01. It holds 7 reactions and 16 genes.

- L-alanine + proton + Pimeloyl-CoA ⇌ 8-Amino-7-oxononanoate + Carbon dioxide + Coenzyme A in the cytosol. 8-amino-7-oxononanoate synthase (EC 2.3.1.47), encoded by BC4117 or NP_833835.1. MetaNetX MNXR733.
- 8-Amino-7-oxononanoate + S-Adenosyl-L-methionine ⇌ S-Adenosyl-4-methylthio-2-oxobutanoate + 7,8-Diaminononanoate in the cytosol. adenosylmethionine-8-amino-7-oxononanoate transaminase (EC 2.6.1.62), encoded by BC4119 or BC2245. MetaNetX MNXR700.
- ATP + Carbon dioxide + 7,8-Diaminononanoate → ADP + Dethiobiotin + 3 proton + hydrogenphosphate in the cytosol. dethiobiotin synthase (EC 6.3.3.3), encoded by BC4118. MetaNetX MNXR1455.
- S-Adenosyl-L-methionine + Dethiobiotin + Sulfur → Biotin + 5-Deoxyadenosine + proton + L-methionine in the cytosol. Biotin synthase (EC 2.8.1.6), encoded by NP_833832.1 or BC4114. MetaNetX MNXR81823.
- Biotin amide + Water ⇌ Biotin + Ammonium in the cytosol. Biotin-amide amidohydrolase, encoded by NP_832011.1 or BC2248 or NP_830313.1 or BC0476.
- Holocarboxylase (biotin covalent bound to Lys residue of apoC) + ATP + Bicarbonate → ADP + Carboxybiotin-carboxyl-carrier protein + proton + hydrogenphosphate in the cytosol. biotin-carboxyl-carrier-protein:carbon-dioxide ligase (ADP-forming), encoded by (unknown gene and BC4183 and BC4184 and (NP_831316.1 or BC1537)) or NP_830163.1.
- Biocytin + Water → Biotin + L-lysine in the cytosol. Biotinidase (Biotin) (EC 3.5.1.12), encoded by NP_832011.1 or BC2248 or BC0476 or NP_830313.1. MetaNetX MNXR96331.

Genes: BC4119, BC2245, BC4117, NP_833835.1, NP_832011.1, BC2248, NP_830313.1, BC0476, BC4183, BC4184, NP_831316.1, BC1537, NP_830163.1, NP_833832.1, BC4114, BC4118